Heavy Metal Tolerance in an organism or community that the file does not name
Subsystem of 241209_NGAM_coef_update_GAM (AzizBenA/iABA974_SoF1_GEM), a genome-scale metabolic model of an organism or community that the file does not name. It holds 5 reactions and 2 genes.
The model file names no subsystems; reactions are grouped by the subsystem or pathway that their identifiers have in BiGG, VMH, KEGG or MetaCyc, so a group may be only a fragment of its pathway.

1. Cadmium  Cd2  transport out via proton antiport  cytosolexternal
   Cadmium [cytosol] + H+ [periplasm] -> Cadmium [extracellular space] + H+ [cytosol]
   Genes: AAFOLC_10360

2. Cadmium  Cd2  transport out via proton antiport  periplasmexternal
   Cadmium [periplasm] + H+ [periplasm] -> Cadmium [extracellular space] + H+ [cytosol]
   Genes: AAFOLC_10360

3. Copper  Cu2  transport out via proton antiport  periplasm
   Copper [cytosol] + H+ [periplasm] + Potassium [periplasm] -> Copper [periplasm] + H+ [cytosol] + Potassium [cytosol]
   Genes: AAFOLC_10860

4. Zinc  Zn2  transport out via proton antiport  cytosolexternal
   H+ [periplasm] + Zinc [cytosol] -> H+ [cytosol] + Zinc [extracellular space]
   Genes: AAFOLC_10360

5. Zinc  Zn2  transport out via proton antiport  periplasmexternal
   H+ [periplasm] + Zinc [periplasm] -> H+ [cytosol] + Zinc [extracellular space]
   Genes: AAFOLC_10360